One subsystem of VYCS01-draft (chinnyy/Gapseq_sponge_MAGs), a genome-scale metabolic model of an organism or community that the file does not name: 64 reactions and 5 genes.

reaction | equation | compartment | EC | gene rule | PMID
(S)-3-Hydroxybutanoyl-CoA:NAD+ oxidoreductase | NAD + (S)-3-Hydroxybutyryl-CoA <=> H+ + NADH + Acetoacetyl-CoA | cytosol | 1.1.1.35 | contig_1_990876_989896 | -
3-Hydroxypropionyl-CoA hydro-lyase | 3-Hydroxypropanoyl-CoA <=> H2O + Acrylyl-CoA | cytosol | 4.2.1.17 | contig_1_990876_989896 and contig_1_1255121_1254363 | -
3-Hydroxyisopentyl-CoA hydro-lyase | 3-Hydroxyisovaleryl-CoA <=> H+ + H2O + Dimethylacryloyl-CoA | cytosol | 4.2.1.17 | contig_1_990876_989896 and contig_1_1255121_1254363 | -
3-methylcrotonyl-CoA:acetyl-CoA C-acyltransferase | CoA + 5-Methyl-3-oxo-4-hexenoyl-CoA <=> H+ + Acetyl-CoA + Dimethylacryloyl-CoA | cytosol | 2.3.1.16 | contig_1_602206_603249 or contig_1_602161_602661 | -
acetyl-CoA:propanoyl-CoA 2-C-acetyltransferase | Acetyl-CoA + Propionyl-CoA <=> CoA + 2-Methylacetoacetyl-CoA | cytosol | 2.3.1.16 | contig_1_602206_603249 or contig_1_602161_602661 | -
butanoyl-CoA:acetyl-CoA C-butanoyltransferase | Acetyl-CoA + Butyryl-CoA <=> CoA + 3-Oxohexanoyl-CoA | cytosol | 2.3.1.16 | contig_1_602206_603249 or contig_1_602161_602661 | -
(S)-Hydroxyhexanoyl-CoA:NAD+ oxidoreductase | NAD + (S)-Hydroxyhexanoyl-CoA <=> H+ + NADH + 3-Oxohexanoyl-CoA | cytosol | 1.1.1.35 | contig_1_990876_989896 | -
Octanoyl-CoA:acetyl-CoA C-acyltransferase | Acetyl-CoA + Octanoyl-CoA <=> CoA + 3-Oxodecanoyl-CoA | cytosol | 2.3.1.16 | contig_1_602206_603249 or contig_1_602161_602661 | -
(S)-Hydroxydecanoyl-CoA:NAD+ oxidoreductase | NAD + (S)-Hydroxydecanoyl-CoA <=> H+ + NADH + 3-Oxodecanoyl-CoA | cytosol | 1.1.1.35 | contig_1_990876_989896 | -
myristoyl-CoA:acetylCoA C-myristoyltransferase | Acetyl-CoA + Myristoyl-CoA <=> CoA + 3-Oxopalmitoyl-CoA | cytosol | 2.3.1.16 | contig_1_602206_603249 or contig_1_602161_602661 | -
(S)-3-Hydroxyhexadecanoyl-CoA:NAD+ oxidoreductase | NAD + (S)-3-Hydroxyhexadecanoyl-CoA <=> H+ + NADH + 3-Oxopalmitoyl-CoA | cytosol | 1.1.1.35 | contig_1_990876_989896 | -
Decanoyl-CoA:acetyl-CoA C-acyltransferase | Acetyl-CoA + Decanoyl-CoA <=> CoA + 3-Oxododecanoyl-CoA | cytosol | 2.3.1.16 | contig_1_602206_603249 or contig_1_602161_602661 | -
(S)-3-Hydroxydodecanoyl-CoA:NAD+ oxidoreductase | NAD + (S)-3-Hydroxydodecanoyl-CoA <=> H+ + NADH + 3-Oxododecanoyl-CoA | cytosol | 1.1.1.35 | contig_1_990876_989896 | -
Hexanoyl-CoA:acetyl-CoA C-acyltransferase | Acetyl-CoA + Hexanoyl-CoA <=> CoA + 3-Oxooctanoyl-CoA | cytosol | 2.3.1.16 | contig_1_602206_603249 or contig_1_602161_602661 | -
(S)-Hydroxyoctanoyl-CoA:NAD+ oxidoreductase | NAD + (S)-Hydroxyoctanoyl-CoA <=> H+ + NADH + 3-Oxooctanoyl-CoA | cytosol | 1.1.1.35 | contig_1_990876_989896 | -
rxn03796 | CoA + Benzoyl acetyl-CoA <=> H+ + Acetyl-CoA + Benzoyl-CoA | cytosol | 2.3.1.16 | contig_1_602206_603249 or contig_1_602161_602661 | -
Acyl-CoA:acetyl-CoA C-acyltransferase | Acetyl-CoA + Acyl-CoA <=> CoA + 3-Oxoacyl-CoA | cytosol | 2.3.1.16 | contig_1_602206_603249 or contig_1_602161_602661 | -
(3S)-3-Hydroxyacyl-CoA:NAD+ oxidoreductase | NAD + (S)-3-Hydroxyacyl-CoA <=> H+ + NADH + 3-Oxoacyl-CoA | cytosol | 1.1.1.35 | contig_1_990876_989896 | -
Lauroyl-CoA:acetyl-CoA C-acyltransferase | Acetyl-CoA + Lauroyl-CoA <=> CoA + 3-Oxotetradecanoyl-CoA | cytosol | 2.3.1.16 | contig_1_602206_603249 or contig_1_602161_602661 | -
(S)-3-Hydroxytetradecanoyl-CoA:NAD+ oxidoreductase | H+ + NADH + 3-Oxotetradecanoyl-CoA => NAD + (S)-3-Hydroxytetradecanoyl-CoA | cytosol | 1.1.1.35 | contig_1_990876_989896 | -
(S)-3-Hydroxytetradecanoyl-CoA hydro-lyase | (S)-3-Hydroxytetradecanoyl-CoA <=> H2O + (2E)-Tetradecenoyl-CoA | cytosol | 4.2.1.17 | contig_1_990876_989896 and contig_1_1255121_1254363 | -
rxn07681 | Acetyl-CoA + OPC6-CoA <=> CoA + 3-Oxo-OPC8-CoA | cytosol | 2.3.1.16 | contig_1_602206_603249 or contig_1_602161_602661 | -
rxn07680 | NAD + 3-Hydroxy-OPC8-CoA <=> H+ + NADH + 3-Oxo-OPC8-CoA | cytosol | 1.1.1.35 | contig_1_990876_989896 | -
rxn07685 | Acetyl-CoA + OPC4-CoA <=> CoA + 3-Oxo-OPC6-CoA | cytosol | 2.3.1.16 | contig_1_602206_603249 or contig_1_602161_602661 | -
rxn07684 | NAD + 3-Hydroxy-OPC6-CoA <=> H+ + NADH + 3-Oxo-OPC6-CoA | cytosol | 1.1.1.35 | contig_1_990876_989896 | -
rxn07689 | Acetyl-CoA + (+)-7-Isojasmonic acid CoA <=> CoA + 3-Oxo-OPC4-CoA | cytosol | 2.3.1.16 | contig_1_602206_603249 or contig_1_602161_602661 | -
rxn07688 | NAD + 3-Hydroxy-OPC4-CoA <=> H+ + NADH + 3-Oxo-OPC4-CoA | cytosol | 1.1.1.35 | contig_1_990876_989896 | -
rxn07727 | Acetyl-CoA + (4Z,7Z,10Z,13Z,16Z,19Z)-Docosahexaenoyl-CoA <=> CoA + (6Z,9Z,12Z,15Z,18Z,21Z)-3-Oxotetracosahexa-6,9,12,15,18,21-enoyl-CoA | cytosol | 2.3.1.16 | contig_1_602206_603249 or contig_1_602161_602661 | -
rxn07743 | Acetyl-CoA + (4Z,7Z,10Z,13Z,16Z)-Docosapentaenoyl-CoA <=> CoA + (6Z,9Z,12Z,15Z,18Z)-3-Oxotetracosapenta-6,9,12,15,18-enoyl-CoA | cytosol | 2.3.1.16 | contig_1_602206_603249 or contig_1_602161_602661 | -
7-methyl-3-oxo-6-octenoyl-CoA:acetyl-CoA C-acyltransferase | CoA + 7-Methyl-3-oxo-6-octenoyl-CoA <=> Acetyl-CoA + 5-Methylhex-4-enoyl-CoA | cytosol | 2.3.1.16 | contig_1_602206_603249 or contig_1_602161_602661 | -
(S)-3-Hydroxydodecanoyl-CoA hydro-lyase | (S)-3-Hydroxydodecanoyl-CoA <=> H2O + (2E)-Dodecenoyl-CoA | cytosol | 4.2.1.17 | contig_1_990876_989896 and contig_1_1255121_1254363 | -
(2S,3S)-3-Hydroxy-2-methylbutanoyl-CoA hydro-liase | 2-methyl-3-hydroxy-butyryl-CoA <=> H2O + Tiglyl-CoA | cytosol | 4.2.1.17 | contig_1_990876_989896 and contig_1_1255121_1254363 | -
Enoyl-CoA-hydratase-1 | H+ + H2O + Tiglyl-CoA <=> 3-Hydroxy-2-methyl-butyryl-CoA | cytosol | 4.2.1.17 | contig_1_990876_989896 and contig_1_1255121_1254363 | -
(S)-3-Hydroxyisobutyryl-CoA hydro-lyase | H2O + Methacrylyl-CoA <=> (S)-3-Hydroxyisobutyryl-CoA | cytosol | 4.2.1.17 | contig_1_990876_989896 and contig_1_1255121_1254363 | -
(S)-3-Hydroxyhexadecanoyl-CoA hydro-lyase | (S)-3-Hydroxyhexadecanoyl-CoA <=> H2O + (2E)-Hexadecenoyl-CoA | cytosol | 4.2.1.17 | contig_1_990876_989896 and contig_1_1255121_1254363 | -
(S)-Hydroxydecanoyl-CoA hydro-lyase | (S)-Hydroxydecanoyl-CoA <=> H2O + (2E)-Decenoyl-CoA | cytosol | 4.2.1.17 | contig_1_990876_989896 and contig_1_1255121_1254363 | -
(S)-Hydroxyoctanoyl-CoA hydro-lyase | (S)-Hydroxyoctanoyl-CoA <=> H2O + (2E)-Octenoyl-CoA | cytosol | 4.2.1.17 | contig_1_990876_989896 and contig_1_1255121_1254363 | -
(S)-Hydroxyhexanoyl-CoA hydro-lyase | (S)-Hydroxyhexanoyl-CoA <=> H2O + (2E)-Hexenoyl-CoA | cytosol | 4.2.1.17 | contig_1_990876_989896 and contig_1_1255121_1254363 | -
3alpha,7alpha,24-trihydroxy-5beta-cholestanoyl-CoA:NAD+ oxidoreductase | NAD + 3alpha,7alpha,24-Trihydroxy-5beta-cholestanoyl-CoA <=> H+ + NADH + 3alpha,7alpha-Dihydroxy-5beta-24-oxocholestanoyl-CoA | cytosol | 1.1.1.35 | contig_1_990876_989896 | -
acetyl-CoA C-acyltransferase, putative / 3-ketoacyl-CoA thiolase, putative | CoA + 3alpha,7alpha-Dihydroxy-5beta-24-oxocholestanoyl-CoA => Propionyl-CoA + Chenodeoxyglycocholoyl-CoA | cytosol | 2.3.1.16 | contig_1_602206_603249 or contig_1_602161_602661 | -
3alpha,7alpha,12alpha,24-tetrahydroxy-5beta-cholestanoyl-CoA:NAD+ oxidoreductase | NAD + 3alpha,7alpha,12alpha,24-Tetrahydroxy-5beta-cholestanoyl-CoA <=> H+ + NADH + 3alpha,7alpha,12alpha-Trihydroxy-5beta-24-oxocholestanoyl-CoA | cytosol | 1.1.1.35 | contig_1_990876_989896 | -
3alpha,7alpha,12alpha,24-tetrahydroxy-5beta-cholestanoyl-CoA:NAD+ oxidoreductase | NAD + (24R,25R)-3alpha,7alpha,12alpha,24-Tetrahydroxy-5beta-cholestan-26- oyl-CoA <=> H+ + NADH + 3alpha,7alpha,12alpha-Trihydroxy-5beta-24-oxocholestanoyl-CoA | cytosol | 1.1.1.35 | contig_1_990876_989896 | -
(3S)-3-Hydroxyacyl-CoA:NAD+ oxidoreductase | NAD + (Hydroxymethylphenyl)succinyl-CoA <=> H+ + NADH + Benzoylsuccinyl-CoA | cytosol | 1.1.1.35 | contig_1_990876_989896 | -
cis-2-Methyl-5-isopropylhexa-2,5-dienoyl-CoA hydro-lyase | H2O + cis-2-Methyl-5-isopropylhexa-2,5-dienoyl-CoA <=> 3-Hydroxy-2,6-dimethyl-5-methylene-heptanoyl-CoA | cytosol | 4.2.1.17 | contig_1_990876_989896 and contig_1_1255121_1254363 | -
trans-2-Methyl-5-isopropylhexa-2,5-dienoyl-CoA hydro-lyase | H2O + trans-2-Methyl-5-isopropylhexa-2,5-dienoyl-CoA <=> 3-Hydroxy-2,6-dimethyl-5-methylene-heptanoyl-CoA | cytosol | 4.2.1.17 | contig_1_990876_989896 and contig_1_1255121_1254363 | -
(S)-3-hydroxyacyl-CoA:NAD+ oxidoreductase | H+ + NADH + 3-Oxoadipyl-CoA => NAD + (3S)-3-Hydroxyadipyl-CoA | cytosol | 1.1.1.35 | contig_1_990876_989896 | -
(3S)-3-hydroxyacyl-CoA hydro-lyase | H2O + 5-Carboxy-2-pentenoyl-CoA <=> H+ + (3S)-3-Hydroxyadipyl-CoA | cytosol | 4.2.1.17 | contig_1_990876_989896 and contig_1_1255121_1254363 | -
(3S)-3-Hydroxyacyl-CoA hydro-lyase | (S)-3-Hydroxyacyl-CoA <=> H2O + trans-2-Enoyl-CoA | cytosol | 4.2.1.17 | contig_1_990876_989896 and contig_1_1255121_1254363 | -
(3R)-3-Hydroxyacyl-CoA hydro-lyase | (R)-3-Hydroxyacyl-CoA <=> H2O + cis-2,3-Dehydroacyl-CoA | cytosol | 4.2.1.17 | contig_1_990876_989896 and contig_1_1255121_1254363 | -
rxn07679 | 3-Hydroxy-OPC8-CoA <=> H2O + trans-2-Enoyl-OPC8-CoA | cytosol | 4.2.1.17 | contig_1_990876_989896 and contig_1_1255121_1254363 | -
rxn07683 | 3-Hydroxy-OPC6-CoA <=> H2O + trans-2-Enoyl-OPC6-CoA | cytosol | 4.2.1.17 | contig_1_990876_989896 and contig_1_1255121_1254363 | -
rxn07687 | 3-Hydroxy-OPC4-CoA <=> H2O + trans-2-Enoyl-OPC4-CoA | cytosol | 4.2.1.17 | contig_1_990876_989896 and contig_1_1255121_1254363 | -
3-hydroxy-5-methylhex-4-enoyl-CoA hydro-lyase | H2O + (2E)-5-Methylhexa-2,4-dienoyl-CoA <=> 3-Hydroxy-5-methylhex-4-enoyl-CoA | cytosol | 4.2.1.17 | contig_1_990876_989896 and contig_1_1255121_1254363 | -
3-hydroxy-5-methylhex-4-enoyl-CoA:NAD+ oxidoreductase | NAD + 3-Hydroxy-5-methylhex-4-enoyl-CoA <=> H+ + NADH + 5-Methyl-3-oxo-4-hexenoyl-CoA | cytosol | 1.1.1.35 | contig_1_990876_989896 | -
3-hydroxyacyl-CoA dehydratase (3-hydroxyoctadecanoyl-CoA) | (S)-3-Hydroxyoctadecanoyl-CoA <=> H2O + (2E)-Octadecenoyl-CoA | cytosol | 4.2.1.17 | contig_1_990876_989896 and contig_1_1255121_1254363 | -
3-hydroxyacyl-CoA dehydrogenase (3-oxooctadecanoyl-CoA) | NAD + (S)-3-Hydroxyoctadecanoyl-CoA => H+ + NADH + 3-Oxostearoyl-CoA | cytosol | 1.1.1.35 | contig_1_990876_989896 | -
3-ketoacyl-CoA thiolase | CoA + 3-Oxostearoyl-CoA => H+ + Acetyl-CoA + Palmitoyl-CoA | cytosol | 2.3.1.16 | contig_1_602206_603249 or contig_1_602161_602661 | -
acyl-CoA oxidase (hexadecanoyl-CoA), peroxisomal | O2 + Palmitoyl-CoA => (2E)-Hexadecenoyl-CoA + H2O2 | cytosol | 1.3.3.6 | - | -
acyl-CoA oxidase (octadecanoyl-CoA), peroxisomal | H+ + O2 + strcoa => H2O2 + (2E)-Octadecenoyl-CoA | cytosol | 1.3.3.6 | - | -
acyl-CoA oxidase | O2 + Myristoyl-CoA => (2E)-Tetradecenoyl-CoA + H2O2 | cytosol | 1.3.3.6 | - | -
acyl-CoA oxidase (dodecanoyl-CoA), peroxisomal | O2 + Lauroyl-CoA => (2E)-Dodecenoyl-CoA + H2O2 | cytosol | 1.3.3.6 | - | -
acyl-CoA oxidase (decanoyl-CoA), peroxisomal | O2 + Decanoyl-CoA => (2E)-Decenoyl-CoA + H2O2 | cytosol | 1.3.3.6 | - | -
Enoyl-CoA hydratase | H+ + H2O + Methacrylyl-CoA <=> 3-Hydroxyisobutyryl-CoA | cytosol | 4.2.1.17 | contig_1_990876_989896 and contig_1_1255121_1254363 | -
3-Hydroxy-2-methylpropanoate:NAD+ oxidoreductase | NAD + (2R)-3-hydroxy-2-methylpropanoate <=> H+ + NADH + (2S)-2-methyl-3-oxopropanoate | cytosol | 1.1.1.35 | contig_1_990876_989896 or contig_1_943239_942952 | -

Genes: contig_1_602206_603249, contig_1_602161_602661, contig_1_990876_989896, contig_1_1255121_1254363, contig_1_943239_942952

Subsystem: fatty acid beta-oxidation VI (peroxisome)